S1SBMLmodel (Benjamin-Reyes-S/MitoCore-curation-workflow): Pentose phosphate pathway
Organism: Homo sapiens
14 reactions and 7 genes.

reaction | equation | compartment | EC | gene rule | PMID
G6PDH2r_GPRSPLIT_1: G6PDH2r beta-D-Glucose 6-phosphate + NADP+ --> D-Glucono-1,5-lactone 6-phosphate + NADPH + H+ | NADP [cytosol] + D-Glucose 6-phosphate [cytosol] + 1.6835e-06 Pseudo-metabolite of protein ENSG00000160211 [sMOMENT] + 9.97593e-05 prot_pool pseudometabolite for unmeasured proteins [autoPACMEN] -> H [cytosol] + NADPH [cytosol] + D-Glucono-1,5-lactone 6-phosphate [cytosol] | several | 1.1.1.49 | G6PD | -
PGL_GPRSPLIT_1: PGL D-Glucono-1,5-lactone 6-phosphate + H2O --> 6-Phospho-D-gluconate | H2O [cytosol] + D-Glucono-1,5-lactone 6-phosphate [cytosol] + 1.9425e-05 Pseudo-metabolite of protein ENSG00000130313 [sMOMENT] + 0.000535101 prot_pool pseudometabolite for unmeasured proteins [autoPACMEN] -> H [cytosol] + 6-Phospho-D-gluconate [cytosol] | several | 3.1.1.31 | PGLS | -
GND_GPRSPLIT_1_TG_forward: GND 6-Phospho-D-gluconate + NADP+ --> D-Ribulose 5-phosphate + CO2 + NADPH + H+ | NADP [cytosol] + 6-Phospho-D-gluconate [cytosol] + 1.30719e-05 Pseudo-metabolite of protein ENSG00000142657 [sMOMENT] + 0.000694641 prot_pool pseudometabolite for unmeasured proteins [autoPACMEN] -> NADPH [cytosol] + CO2 [cytosol] + D-Ribulose 5-phosphate [cytosol] | several | 1.1.1.44 | PGD | -
RPE_TG_forward: RPE D-Ribulose 5-phosphate --> D-Xylulose 5-phosphate | D-Ribulose 5-phosphate [cytosol] + 8.2748e-06 prot_pool pseudometabolite for unmeasured proteins [autoPACMEN] -> D-Xylulose 5-phosphate [cytosol] | several | 5.1.3.1 | RPEL1 | -
RPE_TG_reverse: RPE D-Ribulose 5-phosphate --> D-Xylulose 5-phosphate | D-Xylulose 5-phosphate [cytosol] + 8.2748e-06 prot_pool pseudometabolite for unmeasured proteins [autoPACMEN] -> D-Ribulose 5-phosphate [cytosol] | several | 5.1.3.1 | RPEL1 | -
GND_GPRSPLIT_1_TG_reverse: GND 6-Phospho-D-gluconate + NADP+ --> D-Ribulose 5-phosphate + CO2 + NADPH + H+ | NADPH [cytosol] + CO2 [cytosol] + D-Ribulose 5-phosphate [cytosol] + 2.20459e-05 Pseudo-metabolite of protein ENSG00000142657 [sMOMENT] + 0.00117152 prot_pool pseudometabolite for unmeasured proteins [autoPACMEN] -> NADP [cytosol] + 6-Phospho-D-gluconate [cytosol] | several | 1.1.1.44 | PGD | -
RPI_GPRSPLIT_1_TG_reverse: RPI D-Ribose 5-phosphate --> D-Ribulose 5-phosphate | D-Ribulose 5-phosphate [cytosol] + 1.52458e-07 Pseudo-metabolite of protein ENSG00000153574 [sMOMENT] + 5.07211e-06 prot_pool pseudometabolite for unmeasured proteins [autoPACMEN] -> D-Ribose 5-phosphate [cytosol] | several | 5.3.1.6 | RPIA | -
RPI_GPRSPLIT_1_TG_forward: RPI D-Ribose 5-phosphate --> D-Ribulose 5-phosphate | D-Ribose 5-phosphate [cytosol] + 1.73611e-06 Pseudo-metabolite of protein ENSG00000153574 [sMOMENT] + 5.77587e-05 prot_pool pseudometabolite for unmeasured proteins [autoPACMEN] -> D-Ribulose 5-phosphate [cytosol] | several | 5.3.1.6 | RPIA | -
TKT1_GPRSPLIT_1_TG_forward: TKT1 D-Ribose 5-phosphate + D-Xylulose 5-phosphate --> Sedoheptulose 7-phosphate + D-Glyceraldehyde 3-phosphate | D-Ribose 5-phosphate [cytosol] + D-Xylulose 5-phosphate [cytosol] + 3.73608e-07 Pseudo-metabolite of protein ENSG00000163931 [sMOMENT] + 2.53598e-05 prot_pool pseudometabolite for unmeasured proteins [autoPACMEN] -> D-Glyceraldehyde 3-phosphate [cytosol] + Sedoheptulose 7-phosphate [cytosol] | several | 2.2.1.1 | TKT | -
TKT1_GPRSPLIT_1_TG_reverse: TKT1 D-Ribose 5-phosphate + D-Xylulose 5-phosphate --> Sedoheptulose 7-phosphate + D-Glyceraldehyde 3-phosphate | D-Glyceraldehyde 3-phosphate [cytosol] + Sedoheptulose 7-phosphate [cytosol] + 7.50751e-05 Pseudo-metabolite of protein ENSG00000163931 [sMOMENT] + 0.00509595 prot_pool pseudometabolite for unmeasured proteins [autoPACMEN] -> D-Ribose 5-phosphate [cytosol] + D-Xylulose 5-phosphate [cytosol] | several | 2.2.1.1 | TKT | -
TKT2_GPRSPLIT_1_TG_forward: TKT2 D-Erythrose 4-phosphate + D-Xylulose 5-phosphate --> beta-D-Fructose 6-phosphate + D-Glyceraldehyde 3-phosphate | D-Xylulose 5-phosphate [cytosol] + D-Erythrose 4-phosphate [cytosol] + 2.51838e-07 Pseudo-metabolite of protein ENSG00000163931 [sMOMENT] + 1.70943e-05 prot_pool pseudometabolite for unmeasured proteins [autoPACMEN] -> D-Glyceraldehyde 3-phosphate [cytosol] + D-Fructose 6-phosphate [cytosol] | several | 2.2.1.1 | TKT | -
TALA_GPRSPLIT_1_TG_reverse: TALA Sedoheptulose 7-phosphate + D-Glyceraldehyde 3-phosphate --> D-Erythrose 4-phosphate + beta-D-Fructose 6-phosphate | D-Fructose 6-phosphate [cytosol] + D-Erythrose 4-phosphate [cytosol] + 2.00417e-05 Pseudo-metabolite of protein ENSG00000177156 [sMOMENT] + 0.000752365 prot_pool pseudometabolite for unmeasured proteins [autoPACMEN] -> D-Glyceraldehyde 3-phosphate [cytosol] + Sedoheptulose 7-phosphate [cytosol] | several | 2.2.1.2 | TALDO1 | -
TALA_GPRSPLIT_1_TG_forward: TALA Sedoheptulose 7-phosphate + D-Glyceraldehyde 3-phosphate --> D-Erythrose 4-phosphate + beta-D-Fructose 6-phosphate | D-Glyceraldehyde 3-phosphate [cytosol] + Sedoheptulose 7-phosphate [cytosol] + 2.00417e-05 Pseudo-metabolite of protein ENSG00000177156 [sMOMENT] + 0.000752365 prot_pool pseudometabolite for unmeasured proteins [autoPACMEN] -> D-Fructose 6-phosphate [cytosol] + D-Erythrose 4-phosphate [cytosol] | several | 2.2.1.2 | TALDO1 | -
TKT2_GPRSPLIT_1_TG_reverse: TKT2 D-Erythrose 4-phosphate + D-Xylulose 5-phosphate --> beta-D-Fructose 6-phosphate + D-Glyceraldehyde 3-phosphate | D-Glyceraldehyde 3-phosphate [cytosol] + D-Fructose 6-phosphate [cytosol] + 7.50751e-05 Pseudo-metabolite of protein ENSG00000163931 [sMOMENT] + 0.00509595 prot_pool pseudometabolite for unmeasured proteins [autoPACMEN] -> D-Xylulose 5-phosphate [cytosol] + D-Erythrose 4-phosphate [cytosol] | several | 2.2.1.1 | TKT | -